Beta-alanine metabolism in Turicibacter sanguinis PC909
Subsystem of AGORA2 Turicibacter sanguinis PC909, a genome-scale metabolic model of Turicibacter sanguinis PC909, version 2.01. It holds 3 reactions and 1 gene.

reaction | equation | compartment | EC | gene rule | PMID
ABUTD: Aminobutyraldehyde Dehydrogenase | 4-Aminobutanal + H2O + NAD+ -> 4-Aminobutanoate + 2 H+ + NADH | cytosol | 1.2.1.-, 1.2.1.19, 1.2.1.3 | CUW_RS03285 | -
ABUTR: 4-Aminobutyraldehyde:nad[c]+ oxidoreductase | 4-Aminobutanal + H2O + NADP+ <-> 4-Aminobutanoate + 2 H+ + NADPH | cytosol | 1.2.1.3 | CUW_RS03285 | -
BAMPPALDOX: Beta-Aminopropion Aldehyde:NAD+ Oxidoreductase | beta-Aminopropion aldehyde + H2O + NAD+ -> beta-alanine + 2 H+ + NADH | cytosol | - | CUW_RS03285 | -